One subsystem of SRR22360830_bin.16 (ParkinsonLab/Chicken_microbiome), a genome-scale metabolic model of an organism or community that the file does not name: 9 reactions and 3 genes.

1. dihydrophloroglucinol:NADP+ oxidoreductase, EC 1.3.1.57
   NADP + Dihydrophloroglucinol <=> H+ + NADPH + Phloroglucinol  (cytosol)
   Genes: k141_27546_1676_876

2. rxn07622, EC 3.7.1.-
   H2O + Dihydrophloroglucinol => H+ + 3-Hydroxy-5-oxohexanoate  (cytosol)
   Genes: k141_58148_235_1242

3. 3-hydroxy-5-oxohexanoyl-CoA:acetate CoA-transferase, EC 2.8.3.8
   H+ + Acetyl-CoA + 3-Hydroxy-5-oxohexanoate <=> Acetate + 3-Hydroxy-5-oxohexanoyl-CoA  (cytosol)

4. Butanoyl-CoA:acetate CoA-transferase, EC 2.8.3.8
   Acetate + Butyryl-CoA <=> Acetyl-CoA + Butyrate  (cytosol)

5. acetyl-CoA:phosphate acetyltransferase, EC 2.3.1.8
   Phosphate + Acetyl-CoA <=> CoA + Acetylphosphate  (cytosol)
   Genes: k141_115328_3180_2296

6. Acetoacetyl-CoA:acetate CoA-transferase, EC 2.8.3.8
   Acetate + Acetoacetyl-CoA <=> Acetyl-CoA + Acetoacetate  (cytosol)

7. rxn07624, EC 2.3.1.-
   CoA + 3-Hydroxy-5-oxohexanoyl-CoA <=> H+ + Acetyl-CoA + (S)-3-Hydroxybutyryl-CoA  (cytosol)

8. Acetyl-CoA:hexanoate-CoA transferase, EC 2.8.3.8
   Acetyl-CoA + Hexanoate <=> Acetate + Hexanoyl-CoA  (cytosol)

9. Acyl-CoA:acetate CoA-transferase, EC 2.8.3.8
   Acetate + Acyl-CoA => H+ + Acetyl-CoA + Alkanate  (cytosol)

Subsystem: gallate degradation III (anaerobic)